Model Exported from COBRA Toolbox (ashi198/GSMM_internship): Alanine, aspartate and glutamate metabolism
Organism: an organism or community that the file does not name
33 reactions and 41 genes.

1. 2-oxoglutaramate amidohydrolase
   H2O + 2-Oxoglutaramate <-> Ammonia + 2-Oxoglutarate  (unknownCompartment1)
   Genes: WP_102298497.1
   Note: Included by getKEGGModelForOrganism (using HMMs)

2. L-glutamate:NADP+ oxidoreductase (transaminating)
   NADP+ + 2 L-Glutamate <-> NADPH + 2-Oxoglutarate + L-Glutamine + H+  (unknownCompartment1)
   Genes: WP_009848402.1 or WP_017109264.1 or WP_102296581.1 or WP_102296583.1
   Note: Included by getKEGGModelForOrganism (using HMMs)

3. L-glutamate:NAD+ oxidoreductase (deaminating)
   H2O + NAD+ + L-Glutamate <-> NADH + Ammonia + 2-Oxoglutarate + H+  (unknownCompartment1)
   Genes: WP_102299725.1
   Note: Included by getKEGGModelForOrganism (using HMMs)

4. L-glutamate:NADP+ oxidoreductase (deaminating)
   H2O + NADP+ + L-Glutamate <-> NADPH + Ammonia + 2-Oxoglutarate + H+  (unknownCompartment1)
   Genes: WP_009848402.1 or WP_017109264.1 or WP_102296581.1 or WP_102296583.1
   Note: Included by getKEGGModelForOrganism (using HMMs)

5. L-Alanine:2-oxoglutarate aminotransferase
   2-Oxoglutarate + L-Alanine <-> Pyruvate + L-Glutamate  (unknownCompartment1)
   Genes: WP_017110067.1
   Note: Included by getKEGGModelForOrganism (using HMMs)

6. L-Alanine:glyoxylate aminotransferase
   L-Alanine + Glyoxylate <-> Pyruvate + Glycine  (unknownCompartment1)
   Genes: WP_102298461.1
   Note: Included by getKEGGModelForOrganism (using HMMs)

7. L-alanine:NAD+ oxidoreductase (deaminating)
   H2O + NAD+ + L-Alanine <-> NADH + Ammonia + Pyruvate + H+  (unknownCompartment1)
   Genes: WP_017107652.1
   Note: Included by getKEGGModelForOrganism (using HMMs)

8. 4-aminobutanoate:pyruvate aminotransferase
   Pyruvate + 4-Aminobutanoate <-> L-Alanine + Succinate semialdehyde  (unknownCompartment1)
   Genes: WP_012604934.1 or WP_102300253.1 or WP_102298962.1
   Note: Included by getKEGGModelForOrganism (using HMMs)

9. L-aspartate 4-carboxy-lyase (L-alanine-forming)
   L-Aspartate <-> CO2 + L-Alanine  (unknownCompartment1)
   Genes: WP_102297511.1
   Note: Included by getKEGGModelForOrganism (using HMMs)

10. succinate-semialdehyde:NAD+ oxidoreductase
   H2O + NAD+ + Succinate semialdehyde <-> NADH + Succinate + H+  (unknownCompartment1)
   Genes: WP_102296976.1 or WP_102300153.1 or WP_102295481.1
   Note: Included by getKEGGModelForOrganism (using HMMs)

11. succinate-semialdehyde:NADP+ oxidoreductase
   H2O + NADP+ + Succinate semialdehyde <-> NADPH + Succinate + H+  (unknownCompartment1)
   Genes: WP_102296976.1 or WP_102300153.1 or WP_102295481.1
   Note: Included by getKEGGModelForOrganism (using HMMs)

12. 4-aminobutanoate:2-oxoglutarate aminotransferase
   2-Oxoglutarate + 4-Aminobutanoate <-> L-Glutamate + Succinate semialdehyde  (unknownCompartment1)
   Genes: WP_012604934.1 or WP_198592804.1 or WP_102298962.1
   Note: Included by getKEGGModelForOrganism (using HMMs)

13. L-Glutamate:ammonia ligase (ADP-forming)
   ATP + Ammonia + L-Glutamate <-> ADP + Orthophosphate + L-Glutamine  (unknownCompartment1)
   Genes: WP_017107904.1
   Note: Included by getKEGGModelForOrganism (using HMMs)

14. L-glutamine amidohydrolase
   H2O + L-Glutamine <-> Ammonia + L-Glutamate  (unknownCompartment1)
   Genes: WP_102299497.1 or WP_004734974.1 or WP_076670695.1
   Note: Included by getKEGGModelForOrganism (using HMMs)

15. L-glutamate 1-carboxy-lyase (4-aminobutanoate-forming)
   L-Glutamate <-> CO2 + 4-Aminobutanoate  (unknownCompartment1)
   Genes: WP_198592804.1
   Note: Included by getKEGGModelForOrganism (using HMMs)

16. L-Aspartate:2-oxoglutarate aminotransferase
   2-Oxoglutarate + L-Aspartate <-> L-Glutamate + Oxaloacetate  (unknownCompartment1)
   Genes: WP_017110067.1 or WP_017108210.1 or WP_065105784.1
   Note: Included by getKEGGModelForOrganism (using HMMs)

17. HCO3-:L-glutamine amido-ligase (ADP-forming, carbamate-phosphorylating)
   H2O + 2 ATP + L-Glutamine + HCO3- <-> 2 ADP + Orthophosphate + L-Glutamate + Carbamoyl phosphate  (unknownCompartment1)
   Genes: WP_004734974.1 or WP_076670695.1
   Note: Included by getKEGGModelForOrganism (using HMMs)

18. L-aspartate:L-glutamine amido-ligase (AMP-forming)
   H2O + ATP + L-Aspartate + L-Glutamine <-> Diphosphate + AMP + L-Glutamate + L-Asparagine  (unknownCompartment1)
   Genes: WP_065110952.1
   Note: Included by getKEGGModelForOrganism (using HMMs)

19. (S)-1-pyrroline-5-carboxylate:NAD+ oxidoreductase
   2 H2O + NAD+ + (S)-1-Pyrroline-5-carboxylate <-> NADH + L-Glutamate + H+  (unknownCompartment1)
   Genes: WP_004730413.1 or WP_102299933.1
   Note: Included by getKEGGModelForOrganism (using HMMs)

20. (S)-1-pyrroline-5-carboxylate:NADP+ oxidoreductase
   2 H2O + NADP+ + (S)-1-Pyrroline-5-carboxylate <-> NADPH + L-Glutamate + H+  (unknownCompartment1)
   Genes: WP_004730413.1 or WP_102299933.1
   Note: Included by getKEGGModelForOrganism (using HMMs)

21. L-glutamine:D-fructose-6-phosphate isomerase (deaminating);
   L-Glutamine + D-Fructose 6-phosphate <-> L-Glutamate + D-Glucosamine 6-phosphate  (unknownCompartment1)
   Genes: WP_017109314.1
   Note: Included by getKEGGModelForOrganism (using HMMs)

22. 5-phosphoribosylamine:diphosphate phospho-alpha-D-ribosyltransferase (glutamate-amidating)
   Diphosphate + L-Glutamate + 5-Phosphoribosylamine <-> H2O + L-Glutamine + 5-Phospho-alpha-D-ribose 1-diphosphate  (unknownCompartment1)
   Genes: WP_017106165.1
   Note: Included by getKEGGModelForOrganism (using HMMs)

23. L-asparagine amidohydrolase
   H2O + L-Asparagine <-> Ammonia + L-Aspartate  (unknownCompartment1)
   Genes: WP_017111133.1 or WP_102296328.1
   Note: Included by getKEGGModelForOrganism (using HMMs)

24. L-Aspartic acid:oxygen oxidoreductase (deaminating)
   H2O + Oxygen + L-Aspartate <-> Ammonia + Hydrogen peroxide + Oxaloacetate  (unknownCompartment1)
   Genes: WP_017108682.1
   Note: Included by getKEGGModelForOrganism (using HMMs)

25. 2-oxosuccinamate amidohydrolase
   H2O + 2-Oxosuccinamate <-> Ammonia + Oxaloacetate  (unknownCompartment1)
   Genes: WP_102298497.1
   Note: Included by getKEGGModelForOrganism (using HMMs)

26. L-aspartate ammonia-lyase (fumarate-forming)
   L-Aspartate <-> Ammonia + Fumarate  (unknownCompartment1)
   Genes: WP_017083812.1
   Note: Included by getKEGGModelForOrganism (using HMMs)

27. N6-(1,2-dicarboxyethyl)AMP AMP-lyase (fumarate-forming)
   N6-(1,2-Dicarboxyethyl)-AMP <-> AMP + Fumarate  (unknownCompartment1)
   Genes: WP_065103839.1
   Note: Included by getKEGGModelForOrganism (using HMMs)

28. 2-(Nomega-L-arginino)succinate arginine-lyase (fumarate-forming)
   N-(L-Arginino)succinate <-> L-Arginine + Fumarate  (unknownCompartment1)
   Genes: WP_017086009.1
   Note: Included by getKEGGModelForOrganism (using HMMs)

29. aspartate racemase
   L-Aspartate <-> D-Aspartate  (unknownCompartment1)
   Genes: WP_102299177.1
   Note: Included by getKEGGModelForOrganism (using HMMs)

30. IMP:L-aspartate ligase (GDP-forming)
   GTP + L-Aspartate + IMP <-> Orthophosphate + GDP + N6-(1,2-Dicarboxyethyl)-AMP  (unknownCompartment1)
   Genes: WP_017078237.1
   Note: Included by getKEGGModelForOrganism (using HMMs)

31. carbamoyl-phosphate:L-aspartate carbamoyltransferase
   L-Aspartate + Carbamoyl phosphate <-> Orthophosphate + N-Carbamoyl-L-aspartate  (unknownCompartment1)
   Genes: WP_017062721.1 or WP_004735321.1 or WP_004735320.1 or WP_004729721.1
   Note: Included by getKEGGModelForOrganism (using HMMs)

32. L-Citrulline:L-aspartate ligase (AMP-forming)
   ATP + L-Aspartate + L-Citrulline <-> Diphosphate + AMP + N-(L-Arginino)succinate  (unknownCompartment1)
   Genes: WP_009848894.1
   Note: Included by getKEGGModelForOrganism (using HMMs)

33. L-asparagine:2-oxo-acid aminotransferase
   L-Asparagine + 2-Oxo acid <-> L-Amino acid + 2-Oxosuccinamate  (unknownCompartment1)
   Genes: WP_017110067.1
   Note: Included by getKEGGModelForOrganism (using HMMs)

Genes: WP_009848402.1, WP_017109264.1, WP_102296581.1, WP_102296583.1, WP_102299725.1, WP_017107904.1, WP_102299497.1, WP_004734974.1, WP_076670695.1, WP_017110067.1, WP_198592804.1, WP_102298497.1, WP_017108210.1, WP_065105784.1, WP_017108682.1, WP_102298461.1, WP_017107652.1, WP_102297511.1, WP_017111133.1, WP_102296328.1, WP_017083812.1, WP_102299177.1, WP_065110952.1, WP_004730413.1, WP_102299933.1, WP_102296976.1, WP_102300153.1, WP_102295481.1, WP_017109314.1, WP_017106165.1, WP_065103839.1, WP_017086009.1, WP_017078237.1, WP_017062721.1, WP_004735321.1, WP_004735320.1, WP_004729721.1, WP_012604934.1, WP_102298962.1, WP_009848894.1, WP_102300253.1